One subsystem of model_lp7 (SystemsBioinformatics/pub-data), a genome-scale metabolic model of Lactiplantibacillus plantarum WCFS1: 129 reactions and 145 genes.

reaction | equation | compartment | EC | gene rule | PMID
R00127 (ATP+AMP<=>2ADP) | AMP + ATP <=> 2 ADP | C 00001 | - | lp_1058 | -
R00124 (ATP+ADP<=>ADP+ATP) | <=> ADP + ATP | C 00001 | - | lp_0242 | -
R01786 (ATP+alpha-D-Glucose<=>ADP+alpha-D-Glucose6-phosphate) | alpha-D-Glucose + ATP <=> alpha-D-Glucose 6-phosphate + ADP | C 00001 | - | lp_1573 | -
R02739 (alpha-D-Glucose6-phosphate<=>beta-D-Glucose6-phosphate) | alpha-D-Glucose 6-phosphate <=> beta-D-Glucose 6-phosphate | C 00001 | - | lp_2502 | -
R03321 (beta-D-Glucose6-phosphate<=>beta-D-Fructose6-phosphate) | beta-D-Glucose 6-phosphate <=> beta-D-Fructose 6-phosphate | C 00001 | - | lp_2502 | -
R01819 (D-Mannose6-phosphate<=>beta-D-Fructose6-phosphate) | D-Mannose 6-phosphate <=> beta-D-Fructose 6-phosphate | C 00001 | - | lp_2384 | -
R01827 (Sedoheptulose7-phosphate+D-Glyceraldehyde3-phosphate<=>D-Erythrose4-phosphate+beta-D-Fructose6-phosphate) | Sedoheptulose 7-phosphate + D-Glyceraldehyde 3-phosphate <=> D-Erythrose 4-phosphate + beta-D-Fructose 6-phosphate | C 00001 | - | lp_3539 | -
R01830 (beta-D-Fructose6-phosphate+D-Glyceraldehyde3-phosphate<=>D-Erythrose4-phosphate+D-Xylulose5-phosphate) | D-Glyceraldehyde 3-phosphate + beta-D-Fructose 6-phosphate <=> D-Xylulose 5-phosphate + D-Erythrose 4-phosphate | C 00001 | - | lp_3538 or lp_1083 | -
R01641 (Sedoheptulose7-phosphate+D-Glyceraldehyde3-phosphate<=>D-Ribose5-phosphate+D-Xylulose5-phosphate) | Sedoheptulose 7-phosphate + D-Glyceraldehyde 3-phosphate <=> D-Ribose 5-phosphate + D-Xylulose 5-phosphate | C 00001 | - | lp_3538 or lp_1083 | -
R01049 (ATP+D-Ribose5-phosphate<=>AMP+5-Phospho-alpha-D-ribose1-diphosphate) | D-Ribose 5-phosphate + ATP <=> AMP + 5-Phospho-alpha-D-ribose 1-diphosphate | C 00001 | - | lp_2166 or lp_0471 | -
R01072 (5-Phosphoribosylamine+Diphosphate+L-Glutamate<=>L-Glutamine+5-Phospho-alpha-D-ribose1-diphosphate+H2O) | 5-Phosphoribosylamine + Diphosphate + L-Glutamate <=> 5-Phospho-alpha-D-ribose 1-diphosphate + H2O + L-Glutamine | C 00001 | - | lp_2723 | -
R00768 (L-Glutamine+D-Fructose6-phosphate<=>L-Glutamate+D-Glucosamine6-phosphate) | L-Glutamine + D-Fructose 6-phosphate <=> L-Glutamate + D-Glucosamine 6-phosphate | C 00001 | - | lp_3335 or lp_0822 | -
R02059 (N-Acetyl-D-glucosamine6-phosphate+H2O<=>D-Glucosamine6-phosphate+Acetate) | N-Acetyl-D-glucosamine 6-phosphate + H2O <=> Acetate + D-Glucosamine 6-phosphate | C 00001 | - | lp_0562 | -
R00669 (N-Acetylornithine+H2O<=>Acetate+L-Ornithine) | N-Acetylornithine + H2O <=> L-Ornithine + Acetate | C 00001 | - | lp_0488 | -
R00897 (O-Acetyl-L-serine+Hydrogensulfide<=>L-Cysteine+Acetate) | O-Acetyl-L-serine + Hydrogen sulfide <=> L-Cysteine + Acetate | C 00001 | - | lp_0256 | -
R03217 (O-Acetyl-L-homoserine+L-Cysteine<=>L-Cystathionine+Acetate) | L-Cysteine + O-Acetyl-L-homoserine <=> L-Cystathionine + Acetate | C 00001 | - | lp_0255 or lp_2634 | -
R01398 (Carbamoylphosphate+L-Ornithine<=>Orthophosphate+L-Citrulline) | Carbamoyl phosphate + L-Ornithine <=> Orthophosphate + L-Citrulline | C 00001 | - | lp_0532 | -
R01954 (ATP+L-Citrulline+L-Aspartate<=>AMP+Diphosphate+N-(L-Arginino)succinate) | L-Aspartate + ATP + L-Citrulline <=> AMP + Diphosphate + N-(L-Arginino)succinate | C 00001 | - | lp_0775 | -
R01086 (N-(L-Arginino)succinate<=>Fumarate+L-Arginine) | N-(L-Arginino)succinate <=> Fumarate + L-Arginine | C 00001 | - | lp_0776 | -
R00557 (2L-Arginine+4Oxygen+3NADPH+3H+<=>2Nitricoxide+2L-Citrulline+3NADP++4H2O) | 2 L-Arginine + 3 NADPH + 3 H+ + 4 Oxygen <=> 3 NADP+ + 2 Nitric oxide + 4 H2O + 2 L-Citrulline | C 00001 | - | lp_1528 | -
R01082 ((S)-Malate<=>Fumarate+H2O) | (S)-Malate <=> Fumarate + H2O | C 00001 | - | lp_1112 | -
R02164 (Quinone+Succinate<=>Hydroquinone+Fumarate) | Quinone + Succinate <=> Hydroquinone + Fumarate | C 00001 | - | lp_1425 or lp_0055 | -
R00239 (ATP+L-Glutamate<=>ADP+L-Glutamyl5-phosphate) | ATP + L-Glutamate <=> L-Glutamyl 5-phosphate + ADP | C 00001 | - | lp_0016 | -
R03313 (L-Glutamate5-semialdehyde+Orthophosphate+NADP+<=>L-Glutamyl5-phosphate+NADPH+H+) | NADP+ + L-Glutamate 5-semialdehyde + Orthophosphate <=> L-Glutamyl 5-phosphate + NADPH + H+ | C 00001 | - | lp_0017 | -
R00986 (Chorismate+L-Glutamine<=>Anthranilate+Pyruvate+L-Glutamate) | Chorismate + L-Glutamine <=> Anthranilate + Pyruvate + L-Glutamate | C 00001 | - | lp_1653 and lp_1652 | -
R04173 (O-Phospho-L-serine+2-Oxoglutarate<=>3-Phosphonooxypyruvate+L-Glutamate) | O-Phospho-L-serine + 2-Oxoglutarate <=> 3-Phosphonooxypyruvate + L-Glutamate | C 00001 | - | lp_0204 | -
R02199 (L-Isoleucine+2-Oxoglutarate<=>(S)-3-Methyl-2-oxopentanoicacid+L-Glutamate) | 2-Oxoglutarate + L-Isoleucine <=> (S)-3-Methyl-2-oxopentanoic acid + L-Glutamate | C 00001 | - | lp_2390 | -
R02283 (N-Acetylornithine+2-Oxoglutarate<=>N-Acetyl-L-glutamate5-semialdehyde+L-Glutamate) | N-Acetylornithine + 2-Oxoglutarate <=> N-Acetyl-L-glutamate 5-semialdehyde + L-Glutamate | C 00001 | - | lp_0531 | -
R00259 (Acetyl-CoA+L-Glutamate<=>CoA+N-Acetyl-L-glutamate) | Acetyl-CoA + L-Glutamate <=> CoA + N-Acetyl-L-glutamate | C 00001 | - | lp_0529 | -
R02649 (ATP+N-Acetyl-L-glutamate<=>ADP+N-Acetyl-L-glutamate5-phosphate) | N-Acetyl-L-glutamate + ATP <=> N-Acetyl-L-glutamate 5-phosphate + ADP | C 00001 | - | lp_0488 or lp_0530 | -
R03443 (N-Acetyl-L-glutamate5-semialdehyde+Orthophosphate+NADP+<=>N-Acetyl-L-glutamate5-phosphate+NADPH+H+) | NADP+ + N-Acetyl-L-glutamate 5-semialdehyde + Orthophosphate <=> NADPH + N-Acetyl-L-glutamate 5-phosphate + H+ | C 00001 | - | lp_0528 | -
R00694 (L-Phenylalanine+2-Oxoglutarate<=>Phenylpyruvate+L-Glutamate) | L-Phenylalanine + 2-Oxoglutarate <=> Phenylpyruvate + L-Glutamate | C 00001 | - | lp_2551 or lp_1407 | -
R00734 (L-Tyrosine+2-Oxoglutarate<=>3-(4-Hydroxyphenyl)pyruvate+L-Glutamate) | L-Tyrosine + 2-Oxoglutarate <=> 3-(4-Hydroxyphenyl)pyruvate + L-Glutamate | C 00001 | - | lp_2551 or lp_1407 | -
R04463 (ATP+5'-Phosphoribosyl-N-formylglycinamide+L-Glutamine+H2O<=>ADP+Orthophosphate+2-(Formamido)-N1-(5'-phosphoribosyl)acetamidine+L-Glutamate) | 5''-Phosphoribosyl-N-formylglycinamide + ATP + H2O + L-Glutamine <=> 2-(Formamido)-N1-(5''-phosphoribosyl)acetamidine + ADP + Orthophosphate + L-Glutamate | C 00001 | - | lp_2726 | -
R01214 (L-Valine+2-Oxoglutarate<=>3-Methyl-2-oxobutanoicacid+L-Glutamate) | 2-Oxoglutarate + L-Valine <=> 3-Methyl-2-oxobutanoic acid + L-Glutamate | C 00001 | - | lp_2390 | -
R01434 (L-Valine+H2O+NAD+<=>3-Methyl-2-oxobutanoicacid+Ammonia+NADH+H+) | NAD+ + L-Valine + H2O <=> 3-Methyl-2-oxobutanoic acid + Ammonia + H+ + NADH | C 00001 | - | lp_2176 | -
R04208 (ATP+2-(Formamido)-N1-(5'-phosphoribosyl)acetamidine<=>ADP+Orthophosphate+Aminoimidazoleribotide) | 2-(Formamido)-N1-(5''-phosphoribosyl)acetamidine + ATP <=> Aminoimidazole ribotide + ADP + Orthophosphate | C 00001 | - | lp_2722 | -
R07404 (ATP+Aminoimidazoleribotide+HCO3-<=>ADP+Orthophosphate+5-Carboxyamino-1-(5-phospho-D-ribosyl)imidazole) | Aminoimidazole ribotide + HCO3- + ATP <=> 5-Carboxyamino-1-(5-phospho-D-ribosyl)imidazole + ADP + Orthophosphate | C 00001 | - | lp_1141 or lp_2728 | -
R07405 (5-Carboxyamino-1-(5-phospho-D-ribosyl)imidazole<=>1-(5-Phospho-D-ribosyl)-5-amino-4-imidazolecarboxylate) | 5-Carboxyamino-1-(5-phospho-D-ribosyl)imidazole <=> 1-(5-Phospho-D-ribosyl)-5-amino-4-imidazolecarboxylate | C 00001 | - | lp_2729 | -
R04591 (ATP+1-(5-Phospho-D-ribosyl)-5-amino-4-imidazolecarboxylate+L-Aspartate<=>ADP+Orthophosphate+1-(5'-Phosphoribosyl)-5-amino-4-(N-succinocarboxamide)-imidazole) | 1-(5-Phospho-D-ribosyl)-5-amino-4-imidazolecarboxylate + L-Aspartate + ATP <=> 1-(5''-Phosphoribosyl)-5-amino-4-(N-succinocarboxamide)-imidazole + ADP + Orthophosphate | C 00001 | - | lp_1247 or lp_2727 | -
R01728 (Prephenate+NAD+<=>3-(4-Hydroxyphenyl)pyruvate+CO2+NADH+H+) | NAD+ + Prephenate <=> CO2 + 3-(4-Hydroxyphenyl)pyruvate + H+ + NADH | C 00001 | - | lp_2034 | -
R01373 (Prephenate<=>Phenylpyruvate+H2O+CO2) | Prephenate <=> Phenylpyruvate + CO2 + H2O | C 00001 | - | lp_2312 or lp_2312 | -
R01513 (3-Phospho-D-glycerate+NAD+<=>3-Phosphonooxypyruvate+NADH+H+) | 3-Phospho-D-glycerate + NAD+ <=> 3-Phosphonooxypyruvate + H+ + NADH | C 00001 | - | lp_0203 | -
R00985 (Chorismate+Ammonia<=>Anthranilate+Pyruvate+H2O) | Chorismate + Ammonia <=> Anthranilate + Pyruvate + H2O | C 00001 | - | lp_1653 and lp_1652 | -
R00209 (Pyruvate+CoA+NAD+<=>Acetyl-CoA+CO2+NADH+H+) | CoA + Pyruvate + NAD+ <=> Acetyl-CoA + CO2 + H+ + NADH | C 00001 | - | lp_2154 and lp_2153 | -
R01978 ((S)-3-Hydroxy-3-methylglutaryl-CoA+CoA<=>Acetyl-CoA+H2O+Acetoacetyl-CoA) | CoA + (S)-3-Hydroxy-3-methylglutaryl-CoA <=> Acetyl-CoA + Acetoacetyl-CoA + H2O | C 00001 | - | lp_2067 | -
R05332 (Acetyl-CoA+alpha-D-Glucosamine1-phosphate<=>CoA+N-Acetyl-alpha-D-glucosamine1-phosphate) | Acetyl-CoA + alpha-D-Glucosamine 1-phosphate <=> N-Acetyl-alpha-D-glucosamine 1-phosphate + CoA | C 00001 | - | lp_0467 | -
R00416 (UTP+N-Acetyl-alpha-D-glucosamine1-phosphate<=>Diphosphate+UDP-N-acetyl-alpha-D-glucosamine) | N-Acetyl-alpha-D-glucosamine 1-phosphate + UTP <=> UDP-N-acetyl-alpha-D-glucosamine + Diphosphate | C 00001 | - | lp_0467 | -
R01776 (Acetyl-CoA+L-Homoserine<=>CoA+O-Acetyl-L-homoserine) | Acetyl-CoA + L-Homoserine <=> CoA + O-Acetyl-L-homoserine | C 00001 | - | lp_2537 | -
R00586 (L-Serine+Acetyl-CoA<=>O-Acetyl-L-serine+CoA) | Acetyl-CoA + L-Serine <=> O-Acetyl-L-serine + CoA | C 00001 | - | lp_0254 | -
R00742 (ATP+Acetyl-CoA+HCO3-<=>ADP+Orthophosphate+Malonyl-CoA) | Acetyl-CoA + HCO3- + ATP <=> Malonyl-CoA + ADP + Orthophosphate | C 00001 | - | lp_0589 or lp_0590 or lp_0592 or lp_1680 or lp_1678 | -
R00703 ((S)-Lactate+NAD+<=>Pyruvate+NADH+H+) | NAD+ + (S)-Lactate <=> Pyruvate + H+ + NADH | C 00001 | - | lp_2150 or lp_1101 or lp_0537 | -
R08648 (Pyruvate+2-Oxobutanoate<=>(S)-2-Aceto-2-hydroxybutanoate+CO2) | 2-Oxobutanoate + Pyruvate <=> (S)-2-Aceto-2-hydroxybutanoate + CO2 | C 00001 | - | lp_1005 | -
R10147 (L-Aspartate4-semialdehyde+Pyruvate<=>(2S,4S)-4-Hydroxy-2,3,4,5-tetrahydrodipicolinate+H2O) | Pyruvate + L-Aspartate 4-semialdehyde <=> (2S,4S)-4-Hydroxy-2,3,4,5-tetrahydrodipicolinate + H2O | C 00001 | - | lp_2685 or lp_2123 | -
R05636 (Pyruvate+D-Glyceraldehyde3-phosphate<=>1-Deoxy-D-xylulose5-phosphate+CO2) | Pyruvate + D-Glyceraldehyde 3-phosphate <=> CO2 + 1-Deoxy-D-xylulose 5-phosphate | C 00001 | - | lp_2610 | -
R00226 ((S)-2-Acetolactate+CO2<=>2Pyruvate) | (S)-2-Acetolactate + CO2 <=> 2 Pyruvate | C 00001 | - | lp_1005 | -
R00220 (L-Serine<=>Pyruvate+Ammonia) | L-Serine <=> Pyruvate + Ammonia | C 00001 | - | lp_0505 or lp_0506 | -
R01073 (N-(5-Phospho-D-ribosyl)anthranilate+Diphosphate<=>Anthranilate+5-Phospho-alpha-D-ribose1-diphosphate) | N-(5-Phospho-D-ribosyl)anthranilate + Diphosphate <=> Anthranilate + 5-Phospho-alpha-D-ribose 1-diphosphate | C 00001 | - | lp_1654 | -
R02781 (L-Glutamine+2,4,6/3,5-Pentahydroxycyclohexanone<=>2-Oxoglutaramate+1-Amino-1-deoxy-scyllo-inositol) | 2,4,6/3,5-Pentahydroxycyclohexanone + L-Glutamine <=> 2-Oxoglutaramate + 1-Amino-1-deoxy-scyllo-inositol | C 00001 | - | lp_0486 | -
R01056 (D-Ribose5-phosphate<=>D-Ribulose5-phosphate) | D-Ribose 5-phosphate <=> D-Ribulose 5-phosphate | C 00001 | - | lp_0354 | -
R01528 (6-Phospho-D-gluconate+NADP+<=>D-Ribulose5-phosphate+CO2+NADPH+H+) | NADP+ + 6-Phospho-D-gluconate <=> D-Ribulose 5-phosphate + CO2 + NADPH + H+ | C 00001 | - | lp_1251 | -
R01529 (D-Ribulose5-phosphate<=>D-Xylulose5-phosphate) | D-Ribulose 5-phosphate <=> D-Xylulose 5-phosphate | C 00001 | - | lp_1621 | -
R06590 (Aminofructose6-phosphate+D-Ribose5-phosphate<=>Iminoerythrose4-phosphate+Sedoheptulose7-phosphate) | D-Ribose 5-phosphate + Aminofructose 6-phosphate <=> Sedoheptulose 7-phosphate + Iminoerythrose 4-phosphate | C 00001 | - | lp_1083 or lp_0489 or lp_3538 | -
R01826 (Phosphoenolpyruvate+D-Erythrose4-phosphate+H2O<=>2-Dehydro-3-deoxy-D-arabino-heptonate7-phosphate+Orthophosphate) | Phosphoenolpyruvate + D-Erythrose 4-phosphate + H2O <=> 2-Dehydro-3-deoxy-D-arabino-heptonate 7-phosphate + Orthophosphate | C 00001 | - | lp_1085 | -
R03083 (2-Dehydro-3-deoxy-D-arabino-heptonate7-phosphate<=>3-Dehydroquinate+Orthophosphate) | 2-Dehydro-3-deoxy-D-arabino-heptonate 7-phosphate <=> 3-Dehydroquinate + Orthophosphate | C 00001 | - | lp_1086 | -
R03084 (3-Dehydroquinate<=>3-Dehydroshikimate+H2O) | 3-Dehydroquinate <=> 3-Dehydroshikimate + H2O | C 00001 | - | lp_3493 or lp_2798 | -
R02413 (Shikimate+NADP+<=>3-Dehydroshikimate+NADPH+H+) | Shikimate + NADP+ <=> NADPH + 3-Dehydroshikimate + H+ | C 00001 | - | lp_3499 or lp_3498 or lp_3494 or lp_1084 | -
R04779 (ATP+beta-D-Fructose6-phosphate<=>ADP+beta-D-Fructose1,6-bisphosphate) | ATP + beta-D-Fructose 6-phosphate <=> beta-D-Fructose 1,6-bisphosphate + ADP | C 00001 | - | lp_1898 | -
R01070 (beta-D-Fructose1,6-bisphosphate<=>Glyceronephosphate+D-Glyceraldehyde3-phosphate) | beta-D-Fructose 1,6-bisphosphate <=> D-Glyceraldehyde 3-phosphate + Glycerone phosphate | C 00001 | - | lp_0330 | -
R01015 (D-Glyceraldehyde3-phosphate<=>Glyceronephosphate) | D-Glyceraldehyde 3-phosphate <=> Glycerone phosphate | C 00001 | - | lp_0791 | -
R02722 (L-Serine+Indoleglycerolphosphate<=>L-Tryptophan+D-Glyceraldehyde3-phosphate+H2O) | L-Serine + Indoleglycerol phosphate <=> D-Glyceraldehyde 3-phosphate + L-Tryptophan + H2O | C 00001 | - | (lp_1658 and lp_1657) or lp_1657 | -
R01061 (D-Glyceraldehyde3-phosphate+Orthophosphate+NAD+<=>3-Phospho-D-glyceroylphosphate+NADH+H+) | NAD+ + D-Glyceraldehyde 3-phosphate + Orthophosphate <=> 3-Phospho-D-glyceroyl phosphate + H+ + NADH | C 00001 | - | lp_0789 | -
R01512 (ATP+3-Phospho-D-glycerate<=>ADP+3-Phospho-D-glyceroylphosphate) | 3-Phospho-D-glycerate + ATP <=> 3-Phospho-D-glyceroyl phosphate + ADP | C 00001 | - | lp_0790 | -
R02740 (alpha-D-Glucose6-phosphate<=>beta-D-Fructose6-phosphate) | alpha-D-Glucose 6-phosphate <=> beta-D-Fructose 6-phosphate | C 00001 | - | lp_2502 | -
R02736 (beta-D-Glucose6-phosphate+NADP+<=>D-Glucono-1,5-lactone6-phosphate+NADPH+H+) | beta-D-Glucose 6-phosphate + NADP+ <=> NADPH + D-Glucono-1,5-lactone 6-phosphate + H+ | C 00001 | - | lp_2681 | -
R02035 (D-Glucono-1,5-lactone6-phosphate+H2O<=>6-Phospho-D-gluconate) | D-Glucono-1,5-lactone 6-phosphate + H2O <=> 6-Phospho-D-gluconate | C 00001 | - | lp_2219 | -
R01737 (ATP+D-Gluconicacid<=>ADP+6-Phospho-D-gluconate) | D-Gluconic acid + ATP <=> 6-Phospho-D-gluconate + ADP | C 00001 | - | lp_1250 | -
R01600 (ATP+beta-D-Glucose<=>ADP+beta-D-Glucose6-phosphate) | beta-D-Glucose + ATP <=> beta-D-Glucose 6-phosphate + ADP | C 00001 | - | lp_3172 or lp_1573 | -
R00959 (D-Glucose1-phosphate<=>alpha-D-Glucose6-phosphate) | D-Glucose 1-phosphate <=> alpha-D-Glucose 6-phosphate | C 00001 | - | lp_0764 | -
R02777 (dTDP-L-rhamnose+NADP+<=>dTDP-4-dehydro-beta-L-rhamnose+NADPH+H+) | dTDP-L-rhamnose + NADP+ <=> dTDP-4-dehydro-beta-L-rhamnose + NADPH + H+ | C 00001 | - | lp_1190 | -
R06514 (dTDP-4-oxo-6-deoxy-D-glucose<=>dTDP-4-dehydro-beta-L-rhamnose) | dTDP-4-oxo-6-deoxy-D-glucose <=> dTDP-4-dehydro-beta-L-rhamnose | C 00001 | - | lp_1188 | -
R06363 (Penicillin+H2O<=>Penicilloicacid) | Penicillin + H2O <=> Penicilloic acid | C 00001 | - | lp_2385 or lp_0041 or lp_3312 or lp_2341 or lp_0469 | -
R01514 (ATP+D-Glycerate<=>ADP+3-Phospho-D-glycerate) | D-Glycerate + ATP <=> 3-Phospho-D-glycerate + ADP | C 00001 | - | lp_3266 | -
R01518 (2-Phospho-D-glycerate<=>3-Phospho-D-glycerate) | 2-Phospho-D-glycerate <=> 3-Phospho-D-glycerate | C 00001 | - | lp_0597 | -
R01334 (2-Phosphoglycolate+H2O<=>Glycolate+Orthophosphate) | 2-Phosphoglycolate + H2O <=> Glycolate + Orthophosphate | C 00001 | - | lp_3544 or lp_0872 or lp_1985 or lp_1932 or lp_3138 | -
R02735 (LL-2,6-Diaminoheptanedioate<=>meso-2,6-Diaminoheptanedioate) | LL-2,6-Diaminoheptanedioate <=> meso-2,6-Diaminoheptanedioate | C 00001 | - | lp_2185 | -
R00451 (meso-2,6-Diaminoheptanedioate<=>L-Lysine+CO2) | meso-2,6-Diaminoheptanedioate <=> CO2 + L-Lysine | C 00001 | - | lp_1713 | -
R04014 (Dodecanoyl-[acyl-carrierprotein]+H2O<=>Acyl-carrierprotein+Dodecanoicacid) | Dodecanoyl-[acyl-carrier protein] + H2O <=> Dodecanoic acid + Acyl-carrier protein | C 00001 | - | lp_0708 | -
R00289 (UTP+D-Glucose1-phosphate<=>Diphosphate+UDP-glucose) | D-Glucose 1-phosphate + UTP <=> Diphosphate + UDP-glucose | C 00001 | - | lp_0757 | -
R00658 (2-Phospho-D-glycerate<=>Phosphoenolpyruvate+H2O) | 2-Phospho-D-glycerate <=> Phosphoenolpyruvate + H2O | C 00001 | - | lp_0792 or lp_1920 | -
R03460 (Phosphoenolpyruvate+Shikimate3-phosphate<=>Orthophosphate+5-O-(1-Carboxyvinyl)-3-phosphoshikimate) | Shikimate 3-phosphate + Phosphoenolpyruvate <=> 5-O-(1-Carboxyvinyl)-3-phosphoshikimate + Orthophosphate | C 00001 | - | lp_2035 | -
R01714 (5-O-(1-Carboxyvinyl)-3-phosphoshikimate<=>Chorismate+Orthophosphate) | 5-O-(1-Carboxyvinyl)-3-phosphoshikimate <=> Chorismate + Orthophosphate | C 00001 | - | lp_2037 | -
R01715 (Chorismate<=>Prephenate) | Chorismate <=> Prephenate | C 00001 | - | lp_2038 | -
R00341 (ATP+Oxaloacetate<=>ADP+Phosphoenolpyruvate+CO2) | Oxaloacetate + ATP <=> Phosphoenolpyruvate + CO2 + ADP | C 00001 | - | lp_3418 | -
R00299 (ATP+D-Glucose<=>ADP+D-Glucose6-phosphate) | D-Glucose + ATP <=> D-Glucose 6-phosphate + ADP | C 00001 | - | lp_1573 or lp_3172 | -
R08639 (D-Glucose1-phosphate<=>D-Glucose6-phosphate) | D-Glucose 1-phosphate <=> D-Glucose 6-phosphate | C 00001 | - | lp_0764 | -
R11570 ((1R,6R)-1,4,5,5a,6,9-Hexahydrophenazine-1,6-dicarboxylate+Oxygen<=>(1R,10aS)-1,4,10,10a-Tetrahydrophenazine-1-carboxylate+Hydrogenperoxide+CO2) | (1R,6R)-1,4,5,5a,6,9-Hexahydrophenazine-1,6-dicarboxylate + Oxygen <=> (1R,10aS)-1,4,10,10a-Tetrahydrophenazine-1-carboxylate + Hydrogen peroxide + CO2 | C 00001 | - | - | -
R11571 ((1R,10aS)-1,4,10,10a-Tetrahydrophenazine-1-carboxylate<=>(1R)-1,4,5,10-Tetrahydrophenazine-1-carboxylate) | (1R,10aS)-1,4,10,10a-Tetrahydrophenazine-1-carboxylate <=> (1R)-1,4,5,10-Tetrahydrophenazine-1-carboxylate | C 00001 | - | - | -
R11572 ((1R)-1,4,5,10-Tetrahydrophenazine-1-carboxylate+Oxygen<=>5,10-Dihydrophenazine+Hydrogenperoxide+CO2) | (1R)-1,4,5,10-Tetrahydrophenazine-1-carboxylate + Oxygen <=> 5,10-Dihydrophenazine + Hydrogen peroxide + CO2 | C 00001 | - | - | -
R11573 (5,10-Dihydrophenazine+Oxygen<=>Phenazine+Hydrogenperoxide) | 5,10-Dihydrophenazine + Oxygen <=> Phenazine + Hydrogen peroxide | C 00001 | - | - | -
R01121 (ATP+(R)-5-Diphosphomevalonate<=>ADP+Orthophosphate+Isopentenyldiphosphate+CO2) | (R)-5-Diphosphomevalonate + ATP <=> Isopentenyl diphosphate + CO2 + ADP + Orthophosphate | C 00001 | - | lp_1734 | -
R02003 (Geranyldiphosphate+Isopentenyldiphosphate<=>Diphosphate+trans,trans-Farnesyldiphosphate) | Isopentenyl diphosphate + Geranyl diphosphate <=> Diphosphate + trans,trans-Farnesyl diphosphate | C 00001 | - | lp_1602 | -
R00754 (Ethanol+NAD+<=>Acetaldehyde+NADH+H+) | Ethanol + NAD+ <=> Acetaldehyde + H+ + NADH | C 00001 | - | lp_2346 or lp_1521 or lp_1665 or lp_2873 | -
R04560 (10-Formyltetrahydrofolate+1-(5'-Phosphoribosyl)-5-amino-4-imidazolecarboxamide<=>Tetrahydrofolate+1-(5'-Phosphoribosyl)-5-formamido-4-imidazolecarboxamide) | 10-Formyltetrahydrofolate + 1-(5''-Phosphoribosyl)-5-amino-4-imidazolecarboxamide <=> 1-(5''-Phosphoribosyl)-5-formamido-4-imidazolecarboxamide + Tetrahydrofolate | C 00001 | - | lp_2720 | -
R01221 (Glycine+Tetrahydrofolate+NAD+<=>5,10-Methylenetetrahydrofolate+Ammonia+CO2+NADH+H+) | NAD+ + Tetrahydrofolate + Glycine <=> CO2 + 5,10-Methylenetetrahydrofolate + Ammonia + H+ + NADH | C 00001 | - | lp_2151 | -
R01127 (IMP+H2O<=>1-(5'-Phosphoribosyl)-5-formamido-4-imidazolecarboxamide) | IMP + H2O <=> 1-(5''-Phosphoribosyl)-5-formamido-4-imidazolecarboxamide | C 00001 | - | lp_2720 | -
R10917 (L-Dihydroanticapsin+NAD+<=>L-Anticapsin+NADH+H+) | NAD+ + L-Dihydroanticapsin <=> L-Anticapsin + H+ + NADH | C 00001 | - | lp_3033 | -
R01773 (L-Homoserine+NAD+<=>L-Aspartate4-semialdehyde+NADH+H+) | L-Homoserine + NAD+ <=> L-Aspartate 4-semialdehyde + H+ + NADH | C 00001 | - | lp_0571 or lp_2535 | -
R02291 (L-Aspartate4-semialdehyde+Orthophosphate+NADP+<=>4-Phospho-L-aspartate+NADPH+H+) | NADP+ + L-Aspartate 4-semialdehyde + Orthophosphate <=> NADPH + 4-Phospho-L-aspartate + H+ | C 00001 | - | lp_2570 | -
R00480 (ATP+L-Aspartate<=>ADP+4-Phospho-L-aspartate) | L-Aspartate + ATP <=> 4-Phospho-L-aspartate + ADP | C 00001 | - | lp_2308 | -
R01775 (L-Homoserine+NADP+<=>L-Aspartate4-semialdehyde+NADPH+H+) | L-Homoserine + NADP+ <=> NADPH + L-Aspartate 4-semialdehyde + H+ | C 00001 | - | lp_0571 or lp_2535 | -
R02328 (dTTP+D-Glucose1-phosphate<=>Diphosphate+dTDP-glucose) | D-Glucose 1-phosphate + dTTP <=> dTDP-glucose + Diphosphate | C 00001 | - | lp_1186 | -
R06513 (dTDP-glucose<=>dTDP-4-oxo-6-deoxy-D-glucose+H2O) | dTDP-glucose <=> dTDP-4-oxo-6-deoxy-D-glucose + H2O | C 00001 | - | lp_1189 | -
R05634 (4-(Cytidine5'-diphospho)-2-C-methyl-D-erythritol+ATP<=>2-Phospho-4-(cytidine5'-diphospho)-2-C-methyl-D-erythritol+ADP) | 4-(Cytidine 5''-diphospho)-2-C-methyl-D-erythritol + ATP <=> 2-Phospho-4-(cytidine 5''-diphospho)-2-C-methyl-D-erythritol + ADP | C 00001 | - | lp_0460 | -
R06650 (Tetrangomycin<=>Tetrangulol+H2O) | Tetrangomycin <=> Tetrangulol + H2O | C 00001 | - | - | -
R00342 ((S)-Malate+NAD+<=>Oxaloacetate+NADH+H+) | (S)-Malate + NAD+ <=> Oxaloacetate + H+ + NADH | C 00001 | - | lp_3150 | -
R01602 (alpha-D-Glucose<=>beta-D-Glucose) | alpha-D-Glucose <=> beta-D-Glucose | C 00001 | - | lp_3487 or lp_0826 | -
R08549 (2-Oxoglutarate+CoA+NAD+<=>Succinyl-CoA+CO2+NADH+H+) | 2-Oxoglutarate + CoA + NAD+ <=> CO2 + Succinyl-CoA + H+ + NADH | C 00001 | - | lp_2151 | -
R01187 (1D-myo-Inositol3-phosphate+H2O<=>myo-Inositol+Orthophosphate) | NADP+ + 3beta-Hydroxy-4beta-methyl-5alpha-cholest-7-ene-4alpha-carboxylate + 1D-myo-Inositol 3-phosphate + H2O <=> myo-Inositol + CO2 + NADPH + 4alpha-Methyl-5alpha-cholest-7-en-3-one + Orthophosphate + H+ | C 00001 | - | lp_2147 | -
R01183 (myo-Inositol+NAD+<=>2,4,6/3,5-Pentahydroxycyclohexanone+NADH+H+) | myo-Inositol + NAD+ <=> 2,4,6/3,5-Pentahydroxycyclohexanone + H+ + NADH | C 00001 | - | lp_3612 or lp_3608 | -
R04144 (ATP+5-Phosphoribosylamine+Glycine<=>ADP+Orthophosphate+5'-Phosphoribosylglycinamide) | 5-Phosphoribosylamine + Glycine + ATP <=> 5''-Phosphoribosylglycinamide + ADP + Orthophosphate | C 00001 | - | lp_2719 | -
R02412 (ATP+Shikimate<=>ADP+Shikimate3-phosphate) | Shikimate + ATP <=> Shikimate 3-phosphate + ADP | C 00001 | - | lp_2033 | -
R11574 ((5aS)-5,5a-Dihydrophenazine-1,6-dicarboxylate<=>5,10-Dihydrophenazine-1,6-dicarboxylate) | (5aS)-5,5a-Dihydrophenazine-1,6-dicarboxylate <=> 5,10-Dihydrophenazine-1,6-dicarboxylate | C 00001 | - | - | -
R11575 (5,10-Dihydrophenazine-1,6-dicarboxylate+Oxygen<=>Phenazine-1,6-dicarboxylicacid+Hydrogenperoxide) | 5,10-Dihydrophenazine-1,6-dicarboxylate + Oxygen <=> Hydrogen peroxide + Phenazine-1,6-dicarboxylic acid | C 00001 | - | - | -
R11576 ((10aS)-10,10a-Dihydrophenazine-1-carboxylate<=>5,10-Dihydrophenazine-1-carboxylate) | (10aS)-10,10a-Dihydrophenazine-1-carboxylate <=> 5,10-Dihydrophenazine-1-carboxylate | C 00001 | - | - | -
R11577 (5,10-Dihydrophenazine-1-carboxylate+Oxygen<=>Phenazine-1-carboxylate+Hydrogenperoxide) | 5,10-Dihydrophenazine-1-carboxylate + Oxygen <=> Hydrogen peroxide + Phenazine-1-carboxylate | C 00001 | - | - | -
R02081 ((R)-Mevalonate+CoA+2NAD+<=>(S)-3-Hydroxy-3-methylglutaryl-CoA+2NADH+2H+) | (R)-Mevalonate + CoA + 2 NAD+ <=> (S)-3-Hydroxy-3-methylglutaryl-CoA + 2 H+ + 2 NADH | C 00001 | - | lp_0447 | -
R03509 (N-(5-Phospho-D-ribosyl)anthranilate<=>1-(2-Carboxyphenylamino)-1-deoxy-D-ribulose5-phosphate) | N-(5-Phospho-D-ribosyl)anthranilate <=> 1-(2-Carboxyphenylamino)-1-deoxy-D-ribulose 5-phosphate | C 00001 | - | lp_1656 | -
R03508 (1-(2-Carboxyphenylamino)-1-deoxy-D-ribulose5-phosphate<=>Indoleglycerolphosphate+CO2+H2O) | 1-(2-Carboxyphenylamino)-1-deoxy-D-ribulose 5-phosphate <=> CO2 + Indoleglycerol phosphate + H2O | C 00001 | - | lp_1655 | -

Subsystem: Biosynthesis of antibiotics